phospholipid biosynthesis CL(15:0cyclo/16:1(9Z)/16:1(9Z)/18:1(9Z))

Organism: Pseudomonas aeruginosa PAO1
Source: PAMDB

Proteins:
Cardiolipin synthase (cls, PA5394); Glycerol-3-phosphate acyltransferase (plsB, PA3673); Phosphatidylserine decarboxylase proenzyme (psd, PA4957)

Metabolites:
Coenzyme A; Phosphate; Dihydroxyacetone phosphate; L-Serine; Carbon dioxide; Water; NADP; NADPH; Pyrophosphate; Hydrogen Ion; PE(15:0/18:1(9Z)); Cytidine triphosphate; Cytidine monophosphate; PG(16:1(9Z)/16:1(9Z)); Glycerol 3-phosphate; PGP(16:1(9Z)/16:1(9Z)); Glycerol; Stearoyl-CoA; Ethanolamine